D-Amino acid metabolism - Enterobacteriaceae bacterium bta3-1
KEGG pathway ebb00470
Organism: Enterobacteriaceae bacterium bta3-1 (Prokaryotes > Bacteria > Enterobacteria > unclassified Enterobacteriaceae)
The steps and any description are KEGG's general ones. This genome's genes are matched to them by orthology.
Only part of this genome's gene assignments is listed here.
Class: Metabolism > Metabolism of other amino acids

## Reactions
D-Ornithine => Putrescine. D-Ornithine <=> Putrescine + CO2 (R12304, EC 4.1.1.116). Catalysed by D-ornithine/D-lysine decarboxylase: F652_2879.
L-Arginine <=> D-Arginine (R00567, EC 5.1.1.10). Catalysed by amino-acid racemase: F652_511.
L-Alanine <=> D-Alanine (R00401, EC 5.1.1.1). Catalysed by alanine racemase: F652_1588, F652_3730.
D-Alanine => D-Alanyl-D-alanine. ATP + 2 D-Alanine <=> ADP + Orthophosphate + D-Alanyl-D-alanine (R01150, EC 6.3.2.4). Catalysed by D-alanine-D-alanine ligase: F652_2574.
L-Aspartate <=> D-Aspartate (R00491, EC 5.1.1.13). Catalysed by aspartate racemase: F652_1981.
L-Glutamine <=> D-Glutamine (R00579, EC 5.1.1.10). Catalysed by amino-acid racemase: F652_511.
D-Glutamine => D-Glutamate. D-Glutamine + H2O <=> D-Glutamate + Ammonia (R01579, EC 3.5.1.2). Catalysed by glutaminase: F652_3763.
D-Glutamate => UDP-N-acetylmuramoyl-L-alanyl-D-glutamate. ATP + UDP-N-acetylmuramoyl-L-alanine + D-Glutamate <=> ADP + Orthophosphate + UDP-N-acetylmuramoyl-L-alanyl-D-glutamate (R02783, EC 6.3.2.9). Catalysed by UDP-N-acetylmuramoylalanine--D-glutamate ligase: F652_2578.
N-Acetyl-D-glutamate <=> N-Acetyl-L-glutamate (R13097, EC 5.1.1.25). Catalysed by L-Ala-D/L-Glu epimerase / N-acetyl-D-glutamate racemase: F652_1509.
L-Glutamate <=> D-Glutamate (R00260, EC 5.1.1.3). Catalysed by glutamate racemase: F652_3531.
L-Serine <=> D-Serine (R00589, EC 5.1.1.10). Catalysed by amino-acid racemase: F652_511.
D-Serine <=> Pyruvate. D-Serine <=> Pyruvate + Ammonia (R00221, EC 4.3.1.18). Catalysed by D-serine dehydratase: F652_3337.
L-Ornithine <=> D-Ornithine (R00672, EC 5.1.1.10, 5.1.1.12). Catalysed by ornithine racemase: F652_2877; amino-acid racemase: F652_511.
D-Phenylalanine => Phenylpyruvate. D-Phenylalanine + H2O + Quinone <=> Phenylpyruvate + Ammonia + Hydroquinone (R01374, EC 1.4.5.1). Catalysed by D-amino-acid dehydrogenase: F652_1589.
L-Cysteine <=> D-Cysteine (R00903, EC 5.1.1.10). Catalysed by amino-acid racemase: F652_511.
LL-2,6-Diaminoheptanedioate <=> meso-2,6-Diaminoheptanedioate (R02735, EC 5.1.1.7). Catalysed by diaminopimelate epimerase: F652_3572.
meso-2,6-Diaminoheptanedioate => L-Lysine. meso-2,6-Diaminoheptanedioate <=> L-Lysine + CO2 (R00451, EC 4.1.1.20). Catalysed by diaminopimelate decarboxylase: F652_4185.
L-Lysine <=> D-Lysine (R00460, EC 5.1.1.10). Catalysed by amino-acid racemase: F652_511.
D-Lysine => Cadaverine. D-Lysine <=> Cadaverine + CO2 (R12305, EC 4.1.1.116). Catalysed by D-ornithine/D-lysine decarboxylase: F652_2879.
